Cardiolipin Biosynthesis CL(i-15:0/i-15:0/i-16:0/24:0) (SMP0566700, PW599956)

Organism: Bos taurus
Category: Metabolite Pathway / Metabolic
Propagated by homology from SMP0436432

Description:
Cardiolipin (CL) is an important component of the inner mitochondrial membrane where it constitutes about 20% of the total lipid composition. It is essential for the optimal function of numerous enzymes that are involved in mitochondrial energy metabolism (Wikipedia). Cardiolipin biosynthesis occurs mainly in the mitochondria, but there also exists an alternative synthesis route for CDP-diacylglycerol that takes place in the endoplasmic reticulum. This second route may supplement this pathway. All membrane-localized enzymes are coloured dark green in the image. First, dihydroxyacetone phosphate (or glycerone phosphate) from glycolysis is used by the cytosolic enzyme glycerol-3-phosphate dehydrogenase [NAD(+)] to synthesize sn-glycerol 3-phosphate. Second, the mitochondrial outer membrane enzyme glycerol-3-phosphate acyltransferase esterifies an acyl-group to the sn-1 position of sn-glycerol 3-phosphate to form 1-acyl-sn-glycerol 3-phosphate (lysophosphatidic acid or LPA). Third, the enzyme 1-acyl-sn-glycerol-3-phosphate acyltransferase converts LPA into phosphatidic acid (PA or 1,2-diacyl-sn-glycerol 3-phosphate) by esterifying an acyl-group to the sn-2 position of the glycerol backbone. PA is then transferred to the inner mitochondrial membrane to continue cardiolipin synthesis. Fourth, magnesium-dependent phosphatidate cytidylyltransferase catalyzes the conversion of PA into CDP-diacylglycerol. Fifth, CDP-diacylglycerol--glycerol-3-phosphate 3-phosphatidyltransferase synthesizes phosphatidylglycerophosphate (PGP). Sixth, phosphatidylglycerophosphatase and protein-tyrosine phosphatase dephosphorylates PGP to form phosphatidylglycerol (PG). Last, cardiolipin synthase catalyzes the synthesis of cardiolipin by transferring a phosphatidyl group from a second CDP-diacylglycerol to PG. It requires a divalent metal cation cofactor.

Proteins:
Glycerol-3-phosphate dehydrogenase [NAD(+)], cytoplasmic (GPD1, Q5EA88); Glycerol-3-phosphate dehydrogenase [NAD(+)], cytoplasmic (GPD1, Q2HJE6); Phosphatidate cytidylyltransferase 2 (CDS2, A0JNC1); CDP-diacylglycerol--glycerol-3-phosphate 3-phosphatidyltransferase, mitochondrial (PGS1, Q2KJ28); Glycerol-3-phosphate acyltransferase; 1-Acyl-sn-glycerol-3-phosphate acyltransferase epsilon; Phosphatidylglycerophosphatase and protein-tyrosine phosphatase 1; Cardiolipin synthase

Genes in the diagram:
GPAM, AGPAT4, PTPMT1, CRLS1

Metabolites:
CDP-DG(i-15:0/i-15:0); Coenzyme A; Cytidine monophosphate; Cytidine triphosphate; Dihydroxyacetone phosphate; Glycerol 3-phosphate; Hydrogen Ion; Isopentadecanoyl-CoA; LysoPA(i-15:0/0:0); NAD; NADH; PA(i-15:0/i-15:0); PG(16:0/16:0); Phosphate; Pyrophosphate; Water

Reactions among these elements:
1. Dihydroxyacetone phosphate + NADH => Glycerol 3-phosphate + NAD; enzyme: Glycerol-3-phosphate dehydrogenase [NAD(+)], cytoplasmic (GPD1)
2. Isopentadecanoyl-CoA + Glycerol 3-phosphate => Coenzyme A + LysoPA(i-15:0/0:0); enzyme: Glycerol-3-phosphate acyltransferase

References:
PMID 16305752, PMID 16276094, PMID 19393038